The Consensus Genome-Scale Metabolic Model of Yeast (rpazuki/Organisms-Of-Interest): Peroxisome
Organism: an organism or community that the file does not name
92 reactions and 16 genes.

reaction | equation | compartment | EC | gene rule | PMID
acetyl-CoA C-acyltransferase (palmitoyl-CoA) | 3-oxooctadecanoyl-CoA + CoA → acetyl-CoA + palmitoyl-CoA | peroxisome | 2.3.1.16 | YIL160C [Fusarium_graminearum@Seq_12608] | -
carnitine O-acetyltransferase | (R)-carnitine + acetyl-CoA → CoA + O-acetylcarnitine | peroxisome | 2.3.1.7 | YML042W [Fusarium_graminearum@Seq_2388] | -
acyl-CoA oxidase (hexadecanoyl-CoA) | oxygen + palmitoyl-CoA → hexadec-2-enoyl-CoA + hydrogen peroxide | peroxisome | 1.3.3.6 | YGL205W [Fusarium_graminearum@Seq_12212] | -
fatty-acid--CoA ligase (hexadecanoate) | ATP + CoA + palmitate ⇌ AMP + diphosphate + palmitoyl-CoA | peroxisome | 6.2.1.3 | YER015W [Fusarium_graminearum@Seq_8008] | -
acetyl-CoA C-acyltransferase (tetracosanoyl-CoA) | 3-oxohexacosanoyl-CoA + CoA → acetyl-CoA + tetracosanoyl-CoA | peroxisome | 2.3.1.16 | YIL160C [Fusarium_graminearum@Seq_12608] | -
acyl-CoA oxidase (tetracosanoyl-CoA) | oxygen + tetracosanoyl-CoA → hydrogen peroxide + trans-tetracos-2-enoyl-CoA | peroxisome | 1.3.3.6 | YGL205W [Fusarium_graminearum@Seq_12212] | 12697341
acetyl-CoA C-acyltransferase (myristoyl-CoA) | 3-oxopalmitoyl-CoA + CoA → acetyl-CoA + myristoyl-CoA | peroxisome | 2.3.1.16 | YIL160C [Fusarium_graminearum@Seq_12608] | -
acyl-CoA oxidase (tetradecanoyl-CoA) | myristoyl-CoA + oxygen → hydrogen peroxide + trans-tetradec-2-enoyl-CoA | peroxisome | 1.3.3.6 | YGL205W [Fusarium_graminearum@Seq_12212] | -
fatty-acid--CoA ligase (tetradecanoate) | ATP + CoA + myristate ⇌ AMP + diphosphate + myristoyl-CoA | peroxisome | 6.2.1.3 | YER015W [Fusarium_graminearum@Seq_8008] | -
acetyl-CoA C-acyltransferase (lauroyl-CoA) | 3-oxotetradecanoyl-CoA + CoA → acetyl-CoA + lauroyl-CoA | peroxisome | 2.3.1.16 | YIL160C [Fusarium_graminearum@Seq_12608] | -
acyl-CoA oxidase (dodecanoyl-CoA) | lauroyl-CoA + oxygen → hydrogen peroxide + trans-dodec-2-enoyl-CoA | peroxisome | 1.3.3.6 | YGL205W [Fusarium_graminearum@Seq_12212] | -
fatty-acid--CoA ligase (dodecanoate) | ATP + CoA + laurate ⇌ AMP + diphosphate + lauroyl-CoA | peroxisome | 6.2.1.3 | YER015W [Fusarium_graminearum@Seq_8008] | -
acetyl-CoA C-acyltransferase (octanoyl-CoA) | 3-oxodecanoyl-CoA + CoA → acetyl-CoA + octanoyl-CoA | peroxisome | 2.3.1.16 | YIL160C [Fusarium_graminearum@Seq_12608] | -
fatty-acid--CoA ligase (octanoate) | ATP + CoA + octanoate ⇌ AMP + diphosphate + octanoyl-CoA | peroxisome | 6.2.1.3 | YER015W [Fusarium_graminearum@Seq_8008] | -
acyl-CoA oxidase (octanoyl-CoA) | octanoyl-CoA + oxygen → hydrogen peroxide + trans-oct-2-enoyl-CoA | peroxisome | 1.3.3.6 | YGL205W [Fusarium_graminearum@Seq_12212] | 12697341
acetyl-CoA C-acyltransferase (decanoyl-CoA) | 3-oxolauroyl-CoA + CoA → acetyl-CoA + decanoyl-CoA | peroxisome | 2.3.1.16 | YIL160C [Fusarium_graminearum@Seq_12608] | -
acyl-CoA oxidase (decanoyl-CoA) | decanoyl-CoA + oxygen → hydrogen peroxide + trans-dec-2-enoyl-CoA | peroxisome | 1.3.3.6 | YGL205W [Fusarium_graminearum@Seq_12212] | -
fatty-acid--CoA ligase (decanoate) | ATP + CoA + decanoate ⇌ AMP + decanoyl-CoA + diphosphate | peroxisome | 6.2.1.3 | YER015W [Fusarium_graminearum@Seq_8008] | -
alanine glyoxylate aminotransferase | glyoxylate + L-alanine → L-glycine + pyruvate | cytoplasm | 2.6.1.44 | YFL030W [Fusarium_graminearum@Seq_12032] | -
carnitine O-acetyltransferase | (R)-carnitine + acetyl-CoA → CoA + O-acetylcarnitine | cytoplasm | 2.3.1.7 | YAR035W [Fusarium_graminearum@Seq_8437] | 11329169
carnitine O-acetyltransferase | CoA + O-acetylcarnitine → (R)-carnitine + acetyl-CoA | mitochondrion | 2.3.1.7 | YML042W [Fusarium_graminearum@Seq_2388] | -
catalase | 2 hydrogen peroxide → 2 H2O + oxygen | cytoplasm | 1.11.1.6 | YGR088W [Fusarium_graminearum@Seq_13049] | 3536508
catalase | 2 hydrogen peroxide → 2 H2O + oxygen | peroxisome | 1.11.1.6 | YDR256C [Fusarium_graminearum@Seq_3815] | 9931255
isocitrate dehydrogenase (NADP) | isocitrate + NADP(+) → 2-oxoglutarate + CO2 + NADPH | cytoplasm | 1.1.1.42 | YDL066W [Fusarium_graminearum@Seq_2823] | 9175438
mevalonate kinase (atp) | (R)-mevalonate + ATP → (R)-5-phosphomevalonic acid + ADP + H+ | cytoplasm | 2.7.1.36 | YMR208W [Fusarium_graminearum@Seq_5723] | -
mevalonate kinase (ctp) | (R)-mevalonate + CTP → (R)-5-phosphomevalonic acid + CDP + H+ | cytoplasm | 2.7.1.36 | YMR208W [Fusarium_graminearum@Seq_5723] | -
mevalonate kinase (gtp) | (R)-mevalonate + GTP → (R)-5-phosphomevalonic acid + GDP + H+ | cytoplasm | 2.7.1.36 | YMR208W [Fusarium_graminearum@Seq_5723] | -
mevalonate kinase (UTP) | (R)-mevalonate + UTP → (R)-5-phosphomevalonic acid + H+ + UDP | cytoplasm | 2.7.1.36 | YMR208W [Fusarium_graminearum@Seq_5723] | -
NAD diphosphatase | H2O + NAD → AMP + 2 H+ + NMN | peroxisome | 3.6.1.22 | YGL067W [Fusarium_graminearum@Seq_5932] | -
isocitrate dehydrogenase | isocitrate + NADP(+) → 2-oxoglutarate + CO2 + NADPH | mitochondrion | 1.1.1.42 | YDL066W [Fusarium_graminearum@Seq_2823] | 1989987, 8099357
fatty-acid--CoA ligase (dodecanoate), ER membrane | CoA + ATP + laurate ⇌ lauroyl-CoA + AMP + diphosphate | endoplasmic reticulum membrane | 6.2.1.3 | YOR317W [Fusarium_graminearum@Seq_10949] or YOR317W [Fusarium_graminearum@Seq_8222] | 22345606
fatty-acid--CoA ligase (tetradecanoate), ER membrane | CoA + ATP + myristate ⇌ myristoyl-CoA + AMP + diphosphate | endoplasmic reticulum membrane | 6.2.1.3 | YOR317W [Fusarium_graminearum@Seq_10949] or YOR317W [Fusarium_graminearum@Seq_8222] | 22345606
fatty-acid--CoA ligase (hexadecanoate), ER membrane | CoA + ATP + palmitate ⇌ palmitoyl-CoA + AMP + diphosphate | endoplasmic reticulum membrane | 6.2.1.3 | YOR317W [Fusarium_graminearum@Seq_10949] or YOR317W [Fusarium_graminearum@Seq_8222] | 22345606
fatty-acid--CoA ligase (hexadecenoate), ER membrane | CoA + ATP + palmitoleate ⇌ palmitoleoyl-CoA(4-) + AMP + diphosphate | endoplasmic reticulum membrane | 6.2.1.3 | YOR317W [Fusarium_graminearum@Seq_10949] or YOR317W [Fusarium_graminearum@Seq_8222] | 22345606
fatty-acid--CoA ligase (octadecanoate), ER membrane | CoA + ATP + stearate ⇌ stearoyl-CoA + AMP + diphosphate | endoplasmic reticulum membrane | 6.2.1.3 | YOR317W [Fusarium_graminearum@Seq_10949] or YOR317W [Fusarium_graminearum@Seq_8222] | 22345606
fatty-acid--CoA ligase (octadecenoate), ER membrane | CoA + ATP + oleate ⇌ oleoyl-CoA + AMP + diphosphate | endoplasmic reticulum membrane | 6.2.1.3 | YOR317W [Fusarium_graminearum@Seq_10949] or YOR317W [Fusarium_graminearum@Seq_8222] | 22345606
fatty-acid--CoA ligase (dodecanoate), lipid particle | CoA + ATP + laurate ⇌ diphosphate + AMP + lauroyl-CoA | lipid particle | 6.2.1.3 | YOR317W [Fusarium_graminearum@Seq_10949] or YOR317W [Fusarium_graminearum@Seq_8222] | 22345606
fatty-acid--CoA ligase (tetradecanoate), lipid particle | CoA + ATP + myristate ⇌ diphosphate + AMP + myristoyl-CoA | lipid particle | 6.2.1.3 | YOR317W [Fusarium_graminearum@Seq_10949] or YOR317W [Fusarium_graminearum@Seq_8222] | 22345606
fatty-acid--CoA ligase (hexadecanoate), lipid particle | CoA + ATP + palmitate ⇌ diphosphate + AMP + palmitoyl-CoA | lipid particle | 6.2.1.3 | YOR317W [Fusarium_graminearum@Seq_10949] or YOR317W [Fusarium_graminearum@Seq_8222] | 22345606
fatty-acid--CoA ligase (hexadecenoate), lipid particle | CoA + ATP + palmitoleate ⇌ diphosphate + AMP + palmitoleoyl-CoA(4-) | lipid particle | 6.2.1.3 | YOR317W [Fusarium_graminearum@Seq_10949] or YOR317W [Fusarium_graminearum@Seq_8222] | 22345606
fatty-acid--CoA ligase (octadecanoate), lipid particle | CoA + ATP + stearate ⇌ diphosphate + AMP + stearoyl-CoA | lipid particle | 6.2.1.3 | YOR317W [Fusarium_graminearum@Seq_10949] or YOR317W [Fusarium_graminearum@Seq_8222] | 22345606
fatty-acid--CoA ligase (octadecenoate), lipid particle | CoA + ATP + oleate ⇌ diphosphate + AMP + oleoyl-CoA | lipid particle | 6.2.1.3 | YOR317W [Fusarium_graminearum@Seq_10949] or YOR317W [Fusarium_graminearum@Seq_8222] | 22345606
fatty-acid--CoA ligase (hexadecenoate), peroxisome | ATP + CoA + palmitoleate ⇌ AMP + diphosphate + palmitoleoyl-CoA(4-) | peroxisome | 6.2.1.3 | YER015W [Fusarium_graminearum@Seq_8008] | 22345606
acyl-CoA oxidase (palmitoleoyl-CoA) | oxygen + palmitoleoyl-CoA(4-) → hydrogen peroxide + trans-2,cis-9-hexadecadienoyl-CoA | peroxisome | 1.3.3.6 | YGL205W [Fusarium_graminearum@Seq_12212] | 12697341
fatty-acid--CoA ligase (octadecanoate), peroxisome | ATP + CoA + stearate ⇌ AMP + diphosphate + stearoyl-CoA | peroxisome | 6.2.1.3 | YER015W [Fusarium_graminearum@Seq_8008] | 22345606
acyl-CoA oxidase (octadecanoyl-CoA) | oxygen + stearoyl-CoA → hydrogen peroxide + trans-octadec-2-enoyl-CoA | peroxisome | 1.3.3.6 | YGL205W [Fusarium_graminearum@Seq_12212] | -
fatty-acid--CoA ligase (octadecenoate), peroxisome | ATP + CoA + oleate ⇌ AMP + diphosphate + oleoyl-CoA | peroxisome | 6.2.1.3 | YER015W [Fusarium_graminearum@Seq_8008] | 22345606
acyl-CoA oxidase (oleoyl-CoA) | oleoyl-CoA + oxygen → hydrogen peroxide + trans-2,cis-9-octadecadienoyl-CoA | peroxisome | 1.3.3.6 | YGL205W [Fusarium_graminearum@Seq_12212] | 12697341
fatty-acid--CoA ligase (arachidate), cell envelope | ATP + CoA + arachidate ⇌ AMP + diphosphate + icosanoyl-CoA | cell envelope | 6.2.1.3 | YOR317W [Fusarium_graminearum@Seq_10949] or YOR317W [Fusarium_graminearum@Seq_8222] | 22345606
fatty-acid--CoA ligase (behenate), cell envelope | ATP + CoA + behenate ⇌ AMP + diphosphate + docosanoyl-CoA | cell envelope | 6.2.1.3 | YOR317W [Fusarium_graminearum@Seq_10949] or YOR317W [Fusarium_graminearum@Seq_8222] | 22345606
fatty-acid--CoA ligase (lignoceric acid), cell envelope | ATP + CoA + lignoceric acid ⇌ AMP + diphosphate + tetracosanoyl-CoA | cell envelope | 6.2.1.3 | YOR317W [Fusarium_graminearum@Seq_10949] or YOR317W [Fusarium_graminearum@Seq_8222] | 22345606
fatty-acid--CoA ligase (cerotic acid), cell envelope | ATP + CoA + cerotic acid ⇌ AMP + diphosphate + hexacosanoyl-CoA | cell envelope | 6.2.1.3 | YOR317W [Fusarium_graminearum@Seq_10949] or YOR317W [Fusarium_graminearum@Seq_8222] | 22345606
acetyl-CoA C-acyltransferase (acetyl-CoA) | CoA + acetoacetyl-CoA → 2 acetyl-CoA | peroxisome | 2.3.1.16 | YIL160C [Fusarium_graminearum@Seq_12608] | 12697341
acetyl-CoA C-acyltransferase (butanoyl-CoA) | CoA + 3-oxohexanoyl-CoA → acetyl-CoA + butanoyl-CoA | peroxisome | 2.3.1.16 | YIL160C [Fusarium_graminearum@Seq_12608] | 12697341
acyl-CoA oxidase (butanoyl-CoA) | oxygen + butanoyl-CoA → hydrogen peroxide + but-2-enoyl-CoA | peroxisome | 1.3.3.6 | YGL205W [Fusarium_graminearum@Seq_12212] | 12697341
acetyl-CoA C-acyltransferase (hexanoyl-CoA) | CoA + 3-oxooctanoyl-CoA → acetyl-CoA + hexanoyl-CoA | peroxisome | 2.3.1.16 | YIL160C [Fusarium_graminearum@Seq_12608] | 12697341
acyl-CoA oxidase (hexanoyl-CoA) | oxygen + hexanoyl-CoA → hydrogen peroxide + trans-hex-2-enoyl-CoA | peroxisome | 1.3.3.6 | YGL205W [Fusarium_graminearum@Seq_12212] | 12697341
acetyl-CoA C-acyltransferase (stearoyl-CoA) | CoA + 3-oxoicosanoyl-CoA → acetyl-CoA + stearoyl-CoA | peroxisome | 2.3.1.16 | YIL160C [Fusarium_graminearum@Seq_12608] | 12697341
acetyl-CoA C-acyltransferase (icosanoyl-CoA) | CoA + 3-oxodocosanoyl-CoA → acetyl-CoA + icosanoyl-CoA | peroxisome | 2.3.1.16 | YIL160C [Fusarium_graminearum@Seq_12608] | 12697341
acyl-CoA oxidase (icosanoyl-CoA) | oxygen + icosanoyl-CoA → hydrogen peroxide + trans-icos-2-enoyl-CoA | peroxisome | 1.3.3.6 | YGL205W [Fusarium_graminearum@Seq_12212] | 12697341
acetyl-CoA C-acyltransferase (docosanoyl-CoA) | CoA + 3-oxotetracosanoyl-CoA → acetyl-CoA + docosanoyl-CoA | peroxisome | 2.3.1.16 | YIL160C [Fusarium_graminearum@Seq_12608] | 12697341
acyl-CoA oxidase (docosanoyl-CoA) | oxygen + docosanoyl-CoA → hydrogen peroxide + trans-docos-2-enoyl-CoA | peroxisome | 1.3.3.6 | YGL205W [Fusarium_graminearum@Seq_12212] | 12697341
acetyl-CoA C-acyltransferase (cis-tetradec-7-enoyl-CoA) | CoA + 3-oxo-cis-hexadec-9-enoyl-CoA → acetyl-CoA + cis-tetradec-7-enoyl-CoA | peroxisome | 2.3.1.16 | YIL160C [Fusarium_graminearum@Seq_12608] | 12697341
acyl-CoA oxidase (cis-tetradec-7-enoyl-CoA) | oxygen + cis-tetradec-7-enoyl-CoA → hydrogen peroxide + trans-2,cis-7-tetradecadienoyl-CoA | peroxisome | 1.3.3.6 | YGL205W [Fusarium_graminearum@Seq_12212] | 12697341
acetyl-CoA C-acyltransferase (cis-dodec-5-enoyl-CoA) | CoA + 3-oxo-cis-tetradec-7-enoyl-CoA → acetyl-CoA + cis-dodec-5-enoyl-CoA | peroxisome | 2.3.1.16 | YIL160C [Fusarium_graminearum@Seq_12608] | 12697341
acyl-CoA oxidase (cis-dodec-5-enoyl-CoA) | oxygen + cis-dodec-5-enoyl-CoA → hydrogen peroxide + trans-2,cis-5-dodecadienoyl-CoA | peroxisome | 1.3.3.6 | YGL205W [Fusarium_graminearum@Seq_12212] | 12697341
delta3,delta2-enoyl-CoA isomerase (trans-2,cis-5-dodecadienoyl-CoA) | trans-2,cis-5-dodecadienoyl-CoA → trans-3,cis-5-dodecadienoyl-CoA | peroxisome | 5.3.3.8 | YLR284C [Fusarium_graminearum@Seq_2163] or YLR284C [Fusarium_graminearum@Seq_2665] | 12697341
acetyl-CoA C-acyltransferase (cis-dec-3-enoyl-CoA) | CoA + 3-oxo-cis-dodec-5-enoyl-CoA → acetyl-CoA + cis-dec-3-enoyl-CoA | peroxisome | 2.3.1.16 | YIL160C [Fusarium_graminearum@Seq_12608] | 12697341
delta3,delta2-enoyl-CoA isomerase (cis-dec-3-enoyl-CoA) | cis-dec-3-enoyl-CoA → trans-dec-2-enoyl-CoA | peroxisome | 5.3.3.8 | YLR284C [Fusarium_graminearum@Seq_2163] or YLR284C [Fusarium_graminearum@Seq_2665] | 12697341
acetyl-CoA C-acyltransferase (cis-hexadec-7-enoyl-CoA) | CoA + 3-oxo-cis-octadec-9-enoyl-CoA → acetyl-CoA + cis-hexadec-7-enoyl-CoA | peroxisome | 2.3.1.16 | YIL160C [Fusarium_graminearum@Seq_12608] | 12697341
acyl-CoA oxidase (cis-hexadec-7-enoyl-CoA) | oxygen + cis-hexadec-7-enoyl-CoA → hydrogen peroxide + trans-2,cis-7-hexadecadienoyl-CoA | peroxisome | 1.3.3.6 | YGL205W [Fusarium_graminearum@Seq_12212] | 12697341
acetyl-CoA C-acyltransferase (cis-tetradec-5-enoyl-CoA) | CoA + 3-oxo-cis-hexadec-7-enoyl-CoA → acetyl-CoA + cis-tetradec-5-enoyl-CoA | peroxisome | 2.3.1.16 | YIL160C [Fusarium_graminearum@Seq_12608] | 12697341
acyl-CoA oxidase (cis-tetradec-5-enoyl-CoA) | oxygen + cis-tetradec-5-enoyl-CoA → hydrogen peroxide + trans-2,cis-5-tetradecadienoyl-CoA | peroxisome | 1.3.3.6 | YGL205W [Fusarium_graminearum@Seq_12212] | 12697341
delta3,delta2-enoyl-CoA isomerase (trans-2,cis-5-tetradecadienoyl-CoA) | trans-2,cis-5-tetradecadienoyl-CoA → trans-3,cis-5-tetradecadienoyl-CoA | peroxisome | 5.3.3.8 | YLR284C [Fusarium_graminearum@Seq_2163] or YLR284C [Fusarium_graminearum@Seq_2665] | 12697341
acetyl-CoA C-acyltransferase (cis-dodec-3-enoyl-CoA) | CoA + 3-oxo-cis-tetradec-5-enoyl-CoA → acetyl-CoA + cis-dodec-3-enoyl-CoA | peroxisome | 2.3.1.16 | YIL160C [Fusarium_graminearum@Seq_12608] | 12697341
delta3,delta2-enoyl-CoA isomerase (cis-dodec-3-enoyl-CoA) | cis-dodec-3-enoyl-CoA → trans-dodec-2-enoyl-CoA | peroxisome | 5.3.3.8 | YLR284C [Fusarium_graminearum@Seq_2163] or YLR284C [Fusarium_graminearum@Seq_2665] | 12697341
2,4-dienoyl-CoA reductase (trans-2,trans-4-dodecadienoyl-CoA) | H+ + NADPH + trans-2,trans-4-dodecadienoyl-CoA → NADP(+) + trans-dodec-3-enoyl-CoA | peroxisome | 1.3.1.34 | YNL202W [Fusarium_graminearum@Seq_9775] | 12697341
isocitrate dehydrogenase (NADP+), peroxisomal | isocitrate + NADP(+) → 2-oxoglutarate + CO2 + NADPH | peroxisome | 1.1.1.42 | YDL066W [Fusarium_graminearum@Seq_2823] | 9175438
delta3,delta2-enoyl-CoA isomerase (trans-dodec-3-enoyl-CoA) | trans-dodec-3-enoyl-CoA → trans-dodec-2-enoyl-CoA | peroxisome | 5.3.3.8 | YLR284C [Fusarium_graminearum@Seq_2163] or YLR284C [Fusarium_graminearum@Seq_2665] | 12697341
2,4-dienoyl-CoA reductase (trans-2,trans-4-tetradecadienoyl-CoA) | H+ + NADPH + trans-2,trans-4-tetradecadienoyl-CoA → NADP(+) + trans-tetradec-3-enoyl-CoA | peroxisome | 1.3.1.34 | YNL202W [Fusarium_graminearum@Seq_9775] | 12697341
delta3,delta2-enoyl-CoA isomerase (trans-tetradec-3-enoyl-CoA) | trans-tetradec-3-enoyl-CoA → trans-tetradec-2-enoyl-CoA | peroxisome | 5.3.3.8 | YLR284C [Fusarium_graminearum@Seq_2163] or YLR284C [Fusarium_graminearum@Seq_2665] | 12697341
fatty acyl-CoA transport via ABC system (C12:0) | ATP [cytoplasm] + H2O [cytoplasm] + lauroyl-CoA [cytoplasm] → ADP [cytoplasm] + H+ [cytoplasm] + lauroyl-CoA [peroxisome] + phosphate [cytoplasm] | several | - | YKL188C [Fusarium_graminearum@Seq_4306] and YPL147W [Fusarium_graminearum@Seq_7054] | 17010456
fatty acyl-CoA transport via ABC system (C14:0) | ATP [cytoplasm] + H2O [cytoplasm] + myristoyl-CoA [cytoplasm] → ADP [cytoplasm] + H+ [cytoplasm] + myristoyl-CoA [peroxisome] + phosphate [cytoplasm] | several | - | YKL188C [Fusarium_graminearum@Seq_4306] and YPL147W [Fusarium_graminearum@Seq_7054] | 17010456
fatty acyl-CoA transport via ABC system (C16:0) | ATP [cytoplasm] + H2O [cytoplasm] + palmitoyl-CoA [cytoplasm] → ADP [cytoplasm] + H+ [cytoplasm] + palmitoyl-CoA [peroxisome] + phosphate [cytoplasm] | several | - | YKL188C [Fusarium_graminearum@Seq_4306] and YPL147W [Fusarium_graminearum@Seq_7054] | 17010456
fatty acyl-CoA transport via ABC system (C16:1) | ATP [cytoplasm] + H2O [cytoplasm] + palmitoleoyl-CoA(4-) [cytoplasm] → ADP [cytoplasm] + H+ [cytoplasm] + phosphate [cytoplasm] + palmitoleoyl-CoA(4-) [peroxisome] | several | - | YKL188C [Fusarium_graminearum@Seq_4306] and YPL147W [Fusarium_graminearum@Seq_7054] | 17010456
fatty acyl-CoA transport via ABC system (C18:0) | ATP [cytoplasm] + H2O [cytoplasm] + stearoyl-CoA [cytoplasm] → ADP [cytoplasm] + H+ [cytoplasm] + phosphate [cytoplasm] + stearoyl-CoA [peroxisome] | several | - | YKL188C [Fusarium_graminearum@Seq_4306] and YPL147W [Fusarium_graminearum@Seq_7054] | 17010456
fatty acyl-CoA transport via ABC system (C18:1) | ATP [cytoplasm] + H2O [cytoplasm] + oleoyl-CoA [cytoplasm] → ADP [cytoplasm] + H+ [cytoplasm] + oleoyl-CoA [peroxisome] + phosphate [cytoplasm] | several | - | YKL188C [Fusarium_graminearum@Seq_4306] and YPL147W [Fusarium_graminearum@Seq_7054] | 17010456
fatty acyl-CoA transport via ABC system (C20:0) | ATP [cytoplasm] + H2O [cytoplasm] + icosanoyl-CoA [cytoplasm] → ADP [cytoplasm] + H+ [cytoplasm] + phosphate [cytoplasm] + icosanoyl-CoA [peroxisome] | several | - | YKL188C [Fusarium_graminearum@Seq_4306] and YPL147W [Fusarium_graminearum@Seq_7054] | 17010456
fatty acyl-CoA transport via ABC system (C22:0) | ATP [cytoplasm] + H2O [cytoplasm] + docosanoyl-CoA [cytoplasm] → ADP [cytoplasm] + H+ [cytoplasm] + phosphate [cytoplasm] + docosanoyl-CoA [peroxisome] | several | - | YKL188C [Fusarium_graminearum@Seq_4306] and YPL147W [Fusarium_graminearum@Seq_7054] | 17010456
fatty acyl-CoA transport via ABC system (C24:0) | ATP [cytoplasm] + H2O [cytoplasm] + tetracosanoyl-CoA [cytoplasm] → ADP [cytoplasm] + H+ [cytoplasm] + phosphate [cytoplasm] + tetracosanoyl-CoA [peroxisome] | several | - | YKL188C [Fusarium_graminearum@Seq_4306] and YPL147W [Fusarium_graminearum@Seq_7054] | 17010456
fatty acyl-CoA transport via ABC system (C26:0) | ATP [cytoplasm] + H2O [cytoplasm] + hexacosanoyl-CoA [cytoplasm] → ADP [cytoplasm] + H+ [cytoplasm] + hexacosanoyl-CoA [peroxisome] + phosphate [cytoplasm] | several | - | YKL188C [Fusarium_graminearum@Seq_4306] and YPL147W [Fusarium_graminearum@Seq_7054] | 17010456
acyl-CoA oxidase (hexacosanoyl-CoA) | hexacosanoyl-CoA + oxygen → hydrogen peroxide + trans-hexacos-2-enoyl-CoA | peroxisome | 1.3.3.6 | YGL205W [Fusarium_graminearum@Seq_12212] | -